Streptomycin biosynthesis in Tistrella mobilis (strain KA081020-065)
Subsystem of Path2Models BMID000000142496, a genome-scale metabolic model of Tistrella mobilis (strain KA081020-065). It holds 4 reactions and 7 genes.
The model assigns no subsystems; reactions are grouped by the KEGG pathway of their KEGG reaction, so a group may be only a fragment of its pathway. Arrows are two-way because the pipeline did not curate directions.

reaction | equation | compartment | EC | gene rule | PMID
MNXR2720_i: ATP:D-glucose 6-phosphotransferase | H(+) + beta-D-glucose 6-phosphate(2-) + ADP <-> ATP + D-glucopyranose | intracellular | 2.7.1.1, 2.7.1.2 | TMO_1348 | -
MNXR3546_i: 1D-myo-Inositol 3-phosphate phosphohydrolase | H2O + 1D-myo-inositol 3-phosphate(2-) <-> myo-inositol + phosphate | intracellular | 3.1.3.25 | TMO_0878 or TMO_2830 | -
MNXR20325_i: dTDP-4-dehydro-6-deoxy-D-glucose 3,5-epimerase | dTDP-4-dehydro-6-deoxy-L-mannose(2-) <-> dTDP-4-dehydro-6-deoxy-alpha-D-glucose | intracellular | 5.1.3.13 | TMO_3041 | -
MNXR5009_i: dTDPglucose 4,6-hydro-lyase | H2O + dTDP-4-dehydro-6-deoxy-alpha-D-glucose <-> dTDP-alpha-D-glucose | intracellular | 4.2.1.46 | TMO_0706 or TMO_1166 or TMO_a0319 | -

Genes: TMO_1348, TMO_0878, TMO_2830, TMO_3041, TMO_0706, TMO_1166, TMO_a0319